AGORA2 Acinetobacter baumannii AB TG2018: Glycerophospholipid metabolism (part 1 of 2)
Organism: Acinetobacter baumannii AB TG2018
182 reactions and 24 genes.

1. 14-methyl-hexa-decanoyl-ACP[acyl-carrier-protein] transferase (AIHPDCOATA), EC 2.3.1.180
   14-methyl-hexa-decanoyl-ACP + CoA <-> acyl carrier protein + fa12coa,Anteiso-C17:0 CoA Anteisoheptadecanoyl-CoA  (cytosol)
   Genes: B771_RS0107215 or B771_RS0115210

2. 2-methylbutanoyl-CoA[acyl-carrier-protein] transferase (2MBCOATA), EC 2.3.1.180
   2-methylbutanoyl-CoA(4-) + acyl carrier protein <-> 2-methylbutanoyl-ACP,2-methylbutyryl-ACP + CoA  (cytosol)
   Genes: B771_RS0107215 or B771_RS0115210

3. 12-methyl-tetra-decanoyl-ACP[acyl-carrier-protein] transferase (AIPDCOATA), EC 2.3.1.180
   12-methyl-tetra-decanoyl-ACP + CoA <-> acyl carrier protein + fa4coa,Anteiso-C15:0 CoA Anteisopentadecanoyl-CoA  (cytosol)
   Genes: B771_RS0107215 or B771_RS0115210

4. 2-methylpropionyl-CoA[acyl-carrier-protein] transferase (IBCOATA), EC 2.3.1.180
   acyl carrier protein + isobutyryl-CoA(4-) <-> 2-methylpropionyl-ACP,isobutyryl-ACP + CoA  (cytosol)
   Genes: B771_RS0107215 or B771_RS0115210

5. 14-methyl-pentadecanoyl-ACP[acyl-carrier-protein] transferase (IHDCOATA), EC 2.3.1.180
   14-methyl-pentadecanoyl-ACP + CoA <-> acyl carrier protein + fa6coa,Iso-C16:0 CoA Isohexadecanoyl-CoA  (cytosol)
   Genes: B771_RS0107215 or B771_RS0115210

6. 15-methyl-hexa-decanoyl-ACP[acyl-carrier-protein] transferase (IHPDCOATA), EC 2.3.1.180
   15-methyl-hexa-decanoyl-ACP + CoA <-> acyl carrier protein + fa11coa, Iso-C17:0 CoA Isoheptadecanoyl-CoA  (cytosol)
   Genes: B771_RS0115210 or B771_RS0107215

7. 13-methyl-tetra-decanoyl-ACP[acyl-carrier-protein] transferase (IPDCOATA), EC 2.3.1.180
   13-methyl-tetra-decanoyl-ACP + CoA <-> acyl carrier protein + fa3coa,Iso-C15:0 CoA Isopentadecanoyl-CoA  (cytosol)
   Genes: B771_RS0107215 or B771_RS0115210

8. 12-methyl-tridecanoyl-ACP[acyl-carrier-protein] transferase (ITDCOATA), EC 2.3.1.180
   12-methyl-tridecanoyl-ACP + CoA <-> acyl carrier protein + fa1coa,Iso-C14:0 CoA Isotetradecanoyl-CoA  (cytosol)
   Genes: B771_RS0107215 or B771_RS0115210

9. 3-methylbutanoyl-CoA[acyl-carrier-protein] transferase (IVCOATA), EC 2.3.1.180
   acyl carrier protein + Isovaleryl-CoA <-> 3-methylbutanoyl-ACP,isovaleryl-ACP + CoA  (cytosol)
   Genes: B771_RS0115210 or B771_RS0107215

10. hexadecanoyl-ACP[acyl-carrier-protein] transferase (PMTCOATA), EC 2.3.1.180
   CoA + Palmitoyl-ACP (n-C16:0ACP) <-> acyl carrier protein + Palmitoyl-CoA (n-C16:0CoA)  (cytosol)
   Genes: B771_RS0107215 or B771_RS0115210

11. stearyl-ACP[acyl-carrier-protein] transferase (STCOATA), EC 2.3.1.180
   CoA + Octadecanoyl-ACP (n-C18:0ACP) <-> acyl carrier protein + Stearoyl-CoA (n-C18:0CoA)  (cytosol)
   Genes: B771_RS0115210 or B771_RS0107215

12. tetradecanoyl-ACP[acyl-carrier-protein] transferase (TDCOATA), EC 2.3.1.180
   CoA + Myristoyl-ACP (n-C14:0ACP) <-> acyl carrier protein + Tetradecanoyl-CoA (n-C14:0CoA)  (cytosol)
   Genes: B771_RS0107215 or B771_RS0115210

13. myristoyl-1-acylglycerol-3-phosphate O-acyltransferase (ACOAAGPAT140), EC 2.3.1.51
   1-tetradecanoyl-sn-glycerol 3-phosphate + Tetradecanoyl-CoA (n-C14:0CoA) -> CoA + 1,2-ditetradecanoyl-sn-glycerol 3-phosphate  (cytosol)
   Genes: B771_RS0100065 or B771_RS0103995

14. CDP-diacylglycerol synthetase (n-C14:0) (DASYN140), EC 2.7.7.41
   CTP + H+ + 1,2-ditetradecanoyl-sn-glycerol 3-phosphate -> CDP-1,2-ditetradecanoylglycerol + Diphosphate  (cytosol)
   Genes: B771_RS0100730

15. Phosphatidylglycerol synthase (n-C14:0) (PGSA140), EC 2.7.8.5
   CDP-1,2-ditetradecanoylglycerol + Glycerol 3-phosphate -> CMP + H+ + Phosphatidylglycerophosphate (ditetradecanoyl, n-C14:0)  (cytosol)
   Genes: B771_RS0103390

16. phosphatidylglycerol phosphate phosphatase (n-C14:0) (PGPP140), EC 3.1.3.27
   H2O + Phosphatidylglycerophosphate (ditetradecanoyl, n-C14:0) -> Phosphatidylglycerol (ditetradecanoyl, n-C14:0) + phosphate  (cytosol)
   Genes: B771_RS0118245

17. myristoyl-cardiolipin synthase (CLPNS140), EC 2.7.8.-
   2 Phosphatidylglycerol (ditetradecanoyl, n-C14:0) <-> cardiolipin (tetratetradecanoyl, n-C14:0) + Glycerol  (cytosol)
   Genes: B771_RS0115840 or B771_RS0104000

18. palmitoyl-cardiolipin synthase (CLPNS160), EC 2.7.8.-
   2 Phosphatidylglycerol (dihexadecanoyl, n-C16:0) <-> cardiolipin (tetrahexadecanoyl, n-C16:0) + Glycerol  (cytosol)
   Genes: B771_RS0115840 or B771_RS0104000

19. stearoyl-cardiolipin synthase (CLPNS180), EC 2.7.8.-
   2 Phosphatidylglycerol (dioctadecanoyl, n-C18:0) <-> cardiolipin (tetraoctadecanoyl, n-C18:0) + Glycerol  (cytosol)
   Genes: B771_RS0115840 or B771_RS0104000

20. anteisopentadecanoyl-cardiolipin synthase (CLPNSAI15), EC 2.7.8.-
   2 Phosphatidylglycerol (12-methyl-tetradecanoyl, anteiso-C15) <-> cardiolipin (12-methyl-tetradecanoyl, anteiso-C15) + Glycerol  (cytosol)
   Genes: B771_RS0104000 or B771_RS0115840

21. anteisoheptadecanoyl-cardiolipin synthase (CLPNSAI17), EC 2.7.8.-
   2 Phosphatidylglycerol (14-methyl-hexadecanoyl, anteiso-C17) <-> cardiolipin (14-methyl-hexadecanoyl, anteiso-C17) + Glycerol  (cytosol)
   Genes: B771_RS0115840 or B771_RS0104000

22. isotetradecanoyl-cardiolipin synthase (CLPNSI14), EC 2.7.8.-
   2 Phosphatidylglycerol (12-methyltridecanoyl, iso-C14) <-> cardiolipin (12-methyl-tridecanoyl, iso-C14) + Glycerol  (cytosol)
   Genes: B771_RS0104000 or B771_RS0115840

23. isopentadecanoyl-cardiolipin synthase (CLPNSI15), EC 2.7.8.-
   2 Phosphatidylglycerol (13-methyltetradecanoyl, iso-C15) <-> cardiolipin (13-methyl-tetradecanoyl, iso-C15) + Glycerol  (cytosol)
   Genes: B771_RS0115840 or B771_RS0104000

24. isohexadecanoyl-cardiolipin synthase (CLPNSI16), EC 2.7.8.-
   2 Phosphatidylglycerol (14-methylpentadecanoyl, iso-C16) <-> cardiolipin (14-methyl-pentadecanoyl, iso-C16) + Glycerol  (cytosol)
   Genes: B771_RS0104000 or B771_RS0115840

25. isoheptadecanoyl-cardiolipin synthase (CLPNSI17), EC 2.7.8.-
   2 Phosphatidylglycerol (15-methyl-hexadecanoyl, iso-C17) <-> cardiolipin (15-methyl-hexadecanoyl, iso-C17) + Glycerol  (cytosol)
   Genes: B771_RS0104000 or B771_RS0115840

26. Glycerol Kinase (GLYK), EC 2.7.1.30
   ATP + Glycerol -> ADP + Glycerol 3-phosphate + H+  (cytosol)
   Genes: B771_RS0115860

27. glycerol-3-phosphate acyltransferase (C12:0) (G3PAT120), EC 2.3.1.15
   Dodecanoyl-ACP (n-C12:0ACP) + Glycerol 3-phosphate -> 1-acyl-sn-glycerol 3-phosphate(2-) + acyl carrier protein  (cytosol)
   Genes: B771_RS0108925

28. 1-tetradecanoyl-sn-glycerol 3-phosphate O-acyltransferase (n-C12:0) (AGPAT120), EC 2.3.1.51
   1-acyl-sn-glycerol 3-phosphate(2-) + Dodecanoyl-ACP (n-C12:0ACP) -> acyl carrier protein + 1,2-didodecanoyl-sn-glycerol 3-phosphate  (cytosol)
   Genes: B771_RS0100065 or B771_RS0103995

29. CDP-diacylglycerol synthetase (n-C12:0) (DASYN120), EC 2.7.7.41
   CTP + H+ + 1,2-didodecanoyl-sn-glycerol 3-phosphate -> CDP-1,2-didodecanoylglycerol + Diphosphate  (cytosol)
   Genes: B771_RS0100730

30. Phosphatidylglycerol synthase (n-C12:0) (PGSA120), EC 2.7.8.5
   CDP-1,2-didodecanoylglycerol + Glycerol 3-phosphate -> CMP + H+ + Phosphatidylglycerophosphate (didodecanoyl, n-C12:0)  (cytosol)
   Genes: B771_RS0103390

31. phosphatidylglycerol phosphate phosphatase (n-C14:0) (PGPP120), EC 3.1.3.27
   H2O + Phosphatidylglycerophosphate (didodecanoyl, n-C12:0) -> Phosphatidylglycerol (didodecanoyl, n-C12:0) + phosphate  (cytosol)
   Genes: B771_RS0118245

32. Phosphatidylserine syntase (n-C12:0) (PSSA120), EC 2.7.8.8
   CDP-1,2-didodecanoylglycerol + L-serine -> CMP + H+ + phosphatidylserine (didodecanoyl, n-C12:0)  (cytosol)
   Genes: B771_RS0104485

33. Phosphatidylserine decarboxylase (n-C12:0) (PSD120), EC 4.1.1.65
   H+ + phosphatidylserine (didodecanoyl, n-C12:0) -> CO2 + phosphatidylethanolamine (didodecanoyl, n-C12:0)  (cytosol)
   Genes: B771_RS0118305

34. Lysophospholipase L1 (2-acylglycerophosphotidate, n-C12:0) (LPLIPAL1A120), EC 3.1.1.5
   1-acyl-sn-glycerol 3-phosphate(2-) + H2O -> laurate + Glycerol 3-phosphate + H+  (cytosol)
   Genes: B771_RS0114895 or B771_RS0108520 or B771_RS0110975 or B771_RS0102895

35. glycerol-3-phosphate acyltransferase (C14:0) (G3PAT140), EC 2.3.1.15
   Glycerol 3-phosphate + Myristoyl-ACP (n-C14:0ACP) -> 1-tetradecanoyl-sn-glycerol 3-phosphate + acyl carrier protein  (cytosol)
   Genes: B771_RS0108925

36. 1-tetradecanoyl-sn-glycerol 3-phosphate O-acyltransferase (n-C14:0) (AGPAT140), EC 2.3.1.51
   1-tetradecanoyl-sn-glycerol 3-phosphate + Myristoyl-ACP (n-C14:0ACP) -> acyl carrier protein + 1,2-ditetradecanoyl-sn-glycerol 3-phosphate  (cytosol)
   Genes: B771_RS0103995 or B771_RS0100065

37. Lysophospholipase L1 (2-acylglycerophosphotidate, n-C14:0) (LPLIPAL1A140), EC 3.1.1.5
   1-tetradecanoyl-sn-glycerol 3-phosphate + H2O -> Glycerol 3-phosphate + H+ + tetradecanoate (n-C14:0)  (cytosol)
   Genes: B771_RS0102895 or B771_RS0108520 or B771_RS0110975 or B771_RS0114895

38. glycerol-3-phosphate acyltransferase (C14:1) (G3PAT141), EC 2.3.1.15
   Glycerol 3-phosphate + cis-tetradec-7-enoyl-[acyl-carrier protein] (n-C14:1) -> 1-tetradec-7-enoyl-sn-glycerol 3-phosphate + acyl carrier protein  (cytosol)
   Genes: B771_RS0108925

39. 1-tetradec-7-enoyl-sn-glycerol 3-phosphate O-acyltransferase (n-C14:1) (AGPAT141), EC 2.3.1.51
   1-tetradec-7-enoyl-sn-glycerol 3-phosphate + cis-tetradec-7-enoyl-[acyl-carrier protein] (n-C14:1) -> acyl carrier protein + 1,2-ditetradec-7-enoyl-sn-glycerol 3-phosphate  (cytosol)
   Genes: B771_RS0100065 or B771_RS0103995

40. CDP-diacylglycerol synthetase (n-C14:1) (DASYN141), EC 2.7.7.41
   CTP + H+ + 1,2-ditetradec-7-enoyl-sn-glycerol 3-phosphate -> CDP-1,2-ditetradec-7-enoylglycerol + Diphosphate  (cytosol)
   Genes: B771_RS0100730

41. Phosphatidylglycerol synthase (n-C14:1) (PGSA141), EC 2.7.8.5
   CDP-1,2-ditetradec-7-enoylglycerol + Glycerol 3-phosphate -> CMP + H+ + Phosphatidylglycerophosphate (ditetradec-7-enoyl, n-C14:1)  (cytosol)
   Genes: B771_RS0103390

42. phosphatidylglycerol phosphate phosphatase (n-C14:1) (PGPP141), EC 3.1.3.27
   H2O + Phosphatidylglycerophosphate (ditetradec-7-enoyl, n-C14:1) -> Phosphatidylglycerol (ditetradec-7-enoyl, n-C14:1) + phosphate  (cytosol)
   Genes: B771_RS0118245

43. Phosphatidylserine syntase (n-C14:1) (PSSA141), EC 2.7.8.8
   CDP-1,2-ditetradec-7-enoylglycerol + L-serine -> CMP + H+ + phosphatidylserine (ditetradec-7-enoyl, n-C14:1)  (cytosol)
   Genes: B771_RS0104485

44. Phosphatidylserine decarboxylase (n-C14:1) (PSD141), EC 4.1.1.65
   H+ + phosphatidylserine (ditetradec-7-enoyl, n-C14:1) -> CO2 + phosphatidylethanolamine (ditetradec-7-enoyl, n-C14:1)  (cytosol)
   Genes: B771_RS0118305

45. Lysophospholipase L1 (2-acylglycerophosphotidate, n-C14:1) (LPLIPAL1A141), EC 3.1.1.5
   1-tetradec-7-enoyl-sn-glycerol 3-phosphate + H2O -> Glycerol 3-phosphate + H+ + tetradecenoate (n-C14:1)  (cytosol)
   Genes: B771_RS0110975 or B771_RS0108520 or B771_RS0102895 or B771_RS0114895

46. glycerol-3-phosphate acyltransferase (C16:0) (G3PAT160), EC 2.3.1.15
   Glycerol 3-phosphate + Palmitoyl-ACP (n-C16:0ACP) -> 1-hexadecanoyl-sn-glycerol 3-phosphate + acyl carrier protein  (cytosol)
   Genes: B771_RS0108925

47. palmitoyl-1-acylglycerol-3-phosphate O-acyltransferase (ACOAAGPAT160), EC 2.3.1.51
   1-hexadecanoyl-sn-glycerol 3-phosphate + Palmitoyl-CoA (n-C16:0CoA) -> CoA + 1,2-dihexadecanoyl-sn-glycerol 3-phosphate  (cytosol)
   Genes: B771_RS0100065 or B771_RS0103995

48. CDP-diacylglycerol synthetase (n-C16:0) (DASYN160), EC 2.7.7.41
   CTP + H+ + 1,2-dihexadecanoyl-sn-glycerol 3-phosphate -> CDP-1,2-dihexadecanoylglycerol + Diphosphate  (cytosol)
   Genes: B771_RS0100730

49. Phosphatidylglycerol synthase (n-C16:0) (PGSA160), EC 2.7.8.5
   CDP-1,2-dihexadecanoylglycerol + Glycerol 3-phosphate -> CMP + H+ + Phosphatidylglycerophosphate (dihexadecanoyl, n-C16:0)  (cytosol)
   Genes: B771_RS0103390

50. phosphatidylglycerol phosphate phosphatase (n-C16:0) (PGPP160), EC 3.1.3.27
   H2O + Phosphatidylglycerophosphate (dihexadecanoyl, n-C16:0) -> Phosphatidylglycerol (dihexadecanoyl, n-C16:0) + phosphate  (cytosol)
   Genes: B771_RS0118245

51. Phosphatidylserine syntase (n-C16:0) (PSSA160), EC 2.7.8.8
   CDP-1,2-dihexadecanoylglycerol + L-serine -> CMP + H+ + phosphatidylserine (dihexadecanoyl, n-C16:0)  (cytosol)
   Genes: B771_RS0104485

52. Phosphatidylserine decarboxylase (n-C16:0) (PSD160), EC 4.1.1.65
   H+ + phosphatidylserine (dihexadecanoyl, n-C16:0) -> CO2 + phosphatidylethanolamine (dihexadecanoyl, n-C16:0)  (cytosol)
   Genes: B771_RS0118305

53. 1-hexadecanoyl-sn-glycerol 3-phosphate O-acyltransferase (n-C16:0) (AGPAT160), EC 2.3.1.51
   1-hexadecanoyl-sn-glycerol 3-phosphate + Palmitoyl-ACP (n-C16:0ACP) -> acyl carrier protein + 1,2-dihexadecanoyl-sn-glycerol 3-phosphate  (cytosol)
   Genes: B771_RS0103995 or B771_RS0100065

54. Lysophospholipase L1 (2-acylglycerophosphotidate, n-C16:0) (LPLIPAL1A160), EC 3.1.1.5
   1-hexadecanoyl-sn-glycerol 3-phosphate + H2O -> Glycerol 3-phosphate + H+ + Hexadecanoate (n-C16:0)  (cytosol)
   Genes: B771_RS0110975 or B771_RS0108520 or B771_RS0102895 or B771_RS0114895

55. glycerol-3-phosphate acyltransferase (C16:1) (G3PAT161), EC 2.3.1.15
   Glycerol 3-phosphate + cis-hexadec-9-enoyl-[acyl-carrier protein] (n-C16:1) -> 1-hexadec-9-enoyl-sn-glycerol 3-phosphate + acyl carrier protein  (cytosol)
   Genes: B771_RS0108925

56. 1-hexadec-7-enoyl-sn-glycerol 3-phosphate O-acyltransferase (n-C16:1) (AGPAT161), EC 2.3.1.51
   1-hexadec-9-enoyl-sn-glycerol 3-phosphate + cis-hexadec-9-enoyl-[acyl-carrier protein] (n-C16:1) -> acyl carrier protein + 1,2-dihexadec-9-enoyl-sn-glycerol 3-phosphate  (cytosol)
   Genes: B771_RS0103995 or B771_RS0100065

57. CDP-diacylglycerol synthetase (n-C16:1) (DASYN161), EC 2.7.7.41
   CTP + H+ + 1,2-dihexadec-9-enoyl-sn-glycerol 3-phosphate -> CDP-1,2-dihexadec-9-enoylglycerol + Diphosphate  (cytosol)
   Genes: B771_RS0100730

58. Phosphatidylglycerol synthase (n-C16:1) (PGSA161), EC 2.7.8.5
   CDP-1,2-dihexadec-9-enoylglycerol + Glycerol 3-phosphate -> CMP + H+ + Phosphatidylglycerophosphate (dihexadec-9-enoyl, n-C16:1)  (cytosol)
   Genes: B771_RS0103390

59. phosphatidylglycerol phosphate phosphatase (n-C16:1) (PGPP161), EC 3.1.3.27
   H2O + Phosphatidylglycerophosphate (dihexadec-9-enoyl, n-C16:1) -> Phosphatidylglycerol (dihexadec-9-enoyl, n-C16:1) + phosphate  (cytosol)
   Genes: B771_RS0118245

60. Phosphatidylserine syntase (n-C16:1) (PSSA161), EC 2.7.8.8
   CDP-1,2-dihexadec-9-enoylglycerol + L-serine -> CMP + H+ + phosphatidylserine (dihexadec-9-enoyl, n-C16:1)  (cytosol)
   Genes: B771_RS0104485

61. Phosphatidylserine decarboxylase (n-C16:1) (PSD161), EC 4.1.1.65
   H+ + phosphatidylserine (dihexadec-9-enoyl, n-C16:1) -> CO2 + phosphatidylethanolamine (dihexadec-9enoyl, n-C16:1)  (cytosol)
   Genes: B771_RS0118305

62. Lysophospholipase L1 (2-acylglycerophosphotidate, n-C16:1) (LPLIPAL1A161), EC 3.1.1.5
   1-hexadec-9-enoyl-sn-glycerol 3-phosphate + H2O -> Glycerol 3-phosphate + H+ + Hexadecenoate (n-C16:1)  (cytosol)
   Genes: B771_RS0114895 or B771_RS0102895 or B771_RS0110975 or B771_RS0108520

63. glycerol-3-phosphate acyltransferase (C18:0) (G3PAT180), EC 2.3.1.15
   Glycerol 3-phosphate + Octadecanoyl-ACP (n-C18:0ACP) -> 1-octadecanoyl-sn-glycerol 3-phosphate + acyl carrier protein  (cytosol)
   Genes: B771_RS0108925

64. stearoyl-1-acylglycerol-3-phosphate O-acyltransferase (ACOAAGPAT180), EC 2.3.1.51
   1-octadecanoyl-sn-glycerol 3-phosphate + Stearoyl-CoA (n-C18:0CoA) -> CoA + 1,2-dioctadecanoyl-sn-glycerol 3-phosphate  (cytosol)
   Genes: B771_RS0103995 or B771_RS0100065

65. CDP-diacylglycerol synthetase (n-C18:0) (DASYN180), EC 2.7.7.41
   CTP + H+ + 1,2-dioctadecanoyl-sn-glycerol 3-phosphate -> CDP-1,2-dioctadecanoylglycerol + Diphosphate  (cytosol)
   Genes: B771_RS0100730

66. Phosphatidylglycerol synthase (n-C18:0) (PGSA180), EC 2.7.8.5
   CDP-1,2-dioctadecanoylglycerol + Glycerol 3-phosphate -> CMP + H+ + Phosphatidylglycerophosphate (dioctadecanoyl, n-C18:0)  (cytosol)
   Genes: B771_RS0103390

67. phosphatidylglycerol phosphate phosphatase (n-C18:0) (PGPP180), EC 3.1.3.27
   H2O + Phosphatidylglycerophosphate (dioctadecanoyl, n-C18:0) -> Phosphatidylglycerol (dioctadecanoyl, n-C18:0) + phosphate  (cytosol)
   Genes: B771_RS0118245

68. Phosphatidylserine syntase (n-C18:0) (PSSA180), EC 2.7.8.8
   CDP-1,2-dioctadecanoylglycerol + L-serine -> CMP + H+ + phosphatidylserine (dioctadecanoyl, n-C18:0)  (cytosol)
   Genes: B771_RS0104485

69. Phosphatidylserine decarboxylase (n-C18:0) (PSD180), EC 4.1.1.65
   H+ + phosphatidylserine (dioctadecanoyl, n-C18:0) -> CO2 + phosphatidylethanolamine (dioctadecanoyl, n-C18:0)  (cytosol)
   Genes: B771_RS0118305

70. 1-octadecanoyl-sn-glycerol 3-phosphate O-acyltransferase (n-C18:0) (AGPAT180), EC 2.3.1.51
   1-octadecanoyl-sn-glycerol 3-phosphate + Octadecanoyl-ACP (n-C18:0ACP) -> acyl carrier protein + 1,2-dioctadecanoyl-sn-glycerol 3-phosphate  (cytosol)
   Genes: B771_RS0100065 or B771_RS0103995

71. Lysophospholipase L1 (2-acylglycerophosphotidate, n-C18:0) (LPLIPAL1A180), EC 3.1.1.5
   1-octadecanoyl-sn-glycerol 3-phosphate + H2O -> Glycerol 3-phosphate + H+ + octadecanoate (n-C18:0)  (cytosol)
   Genes: B771_RS0114895 or B771_RS0110975 or B771_RS0108520 or B771_RS0102895

72. glycerol-3-phosphate acyltransferase (C18:1) (G3PAT181), EC 2.3.1.15
   Glycerol 3-phosphate + cis-octadec-11-enoyl-[acyl-carrier protein] (n-C18:1) -> 1-octadec-11-enoyl-sn-glycerol 3-phosphate + acyl carrier protein  (cytosol)
   Genes: B771_RS0108925

73. 1-octadec-7-enoyl-sn-glycerol 3-phosphate O-acyltransferase (n-C18:1) (AGPAT181), EC 2.3.1.51
   1-octadec-11-enoyl-sn-glycerol 3-phosphate + cis-octadec-11-enoyl-[acyl-carrier protein] (n-C18:1) -> acyl carrier protein + 1,2-dioctadec-11-enoyl-sn-glycerol 3-phosphate  (cytosol)
   Genes: B771_RS0100065 or B771_RS0103995

74. CDP-diacylglycerol synthetase (n-C18:1) (DASYN181), EC 2.7.7.41
   CTP + H+ + 1,2-dioctadec-11-enoyl-sn-glycerol 3-phosphate -> CDP-1,2-dioctadec-11-enoylglycerol + Diphosphate  (cytosol)
   Genes: B771_RS0100730

75. Phosphatidylglycerol synthase (n-C18:1) (PGSA181), EC 2.7.8.5
   CDP-1,2-dioctadec-11-enoylglycerol + Glycerol 3-phosphate -> CMP + H+ + Phosphatidylglycerophosphate (dioctadec-11-enoyl, n-C18:1)  (cytosol)
   Genes: B771_RS0103390

76. phosphatidylglycerol phosphate phosphatase (n-C18:1) (PGPP181), EC 3.1.3.27
   H2O + Phosphatidylglycerophosphate (dioctadec-11-enoyl, n-C18:1) -> Phosphatidylglycerol (dioctadec-11-enoyl, n-C18:1) + phosphate  (cytosol)
   Genes: B771_RS0118245

77. Phosphatidylserine syntase (n-C18:1) (PSSA181), EC 2.7.8.8
   CDP-1,2-dioctadec-11-enoylglycerol + L-serine -> CMP + H+ + phosphatidylserine (dioctadec-11-enoyl, n-C18:1)  (cytosol)
   Genes: B771_RS0104485

78. Phosphatidylserine decarboxylase (n-C18:1) (PSD181), EC 4.1.1.65
   H+ + phosphatidylserine (dioctadec-11-enoyl, n-C18:1) -> CO2 + phosphatidylethanolamine (dioctadec-11-enoyl, n-C18:1)  (cytosol)
   Genes: B771_RS0118305

79. Lysophospholipase L1 (2-acylglycerophosphotidate, n-C18:1) (LPLIPAL1A181), EC 3.1.1.5
   1-octadec-11-enoyl-sn-glycerol 3-phosphate + H2O -> Glycerol 3-phosphate + H+ + octadecenoate (n-C18:1)  (cytosol)
   Genes: B771_RS0114895 or B771_RS0108520 or B771_RS0110975 or B771_RS0102895

80. anteisopentadecanoyl-glycerol-3-phosphate O-acyltransferase (G3PATAI15), EC 2.3.1.15
   fa4coa,Anteiso-C15:0 CoA Anteisopentadecanoyl-CoA + Glycerol 3-phosphate + H+ -> 1-anteisopentadecanoyl-sn-glycerol 3-phosphate (12-methyl-tetradecanoyl, anteiso-C15) + CoA  (cytosol)
   Genes: B771_RS0108925

81. anteisopentadecanoyl-1-acylglycerol-3-phosphate O-acyltransferase (ACOAAGPATAI15), EC 2.3.1.51
   1-anteisopentadecanoyl-sn-glycerol 3-phosphate (12-methyl-tetradecanoyl, anteiso-C15) + fa4coa,Anteiso-C15:0 CoA Anteisopentadecanoyl-CoA -> CoA + H+ + 1,2-dianteisopentadecanoyl-sn-glycerol 3-phosphate (12-methyl-tetradecanoyl, anteiso-C15)  (cytosol)
   Genes: B771_RS0100065 or B771_RS0103995

82. anteisopentadecanoyl-phosphatidate cytidylyltransferase (DASYNAI15), EC 2.7.7.41
   CTP + H+ + 1,2-dianteisopentadecanoyl-sn-glycerol 3-phosphate (12-methyl-tetradecanoyl, anteiso-C15) -> CDP-1,2-dianteisopentadecanoylglycerol (12-methyl-tetradecanoyl, anteiso-C15) + Diphosphate  (cytosol)
   Genes: B771_RS0100730

83. anteisopentadecanoyl-CDPdiacylglycerolsn-glycerol-3-phosphate 3-phosphatidyltransferase (PGSAAI15), EC 2.7.8.5
   CDP-1,2-dianteisopentadecanoylglycerol (12-methyl-tetradecanoyl, anteiso-C15) + Glycerol 3-phosphate -> CMP + H+ + Phosphatidylglycerophosphate (12-methyl-tetradecanoyl, anteiso-C15)  (cytosol)
   Genes: B771_RS0103390

84. anteisopentadecanoyl-Phosphatidylglycerophosphate phosphohydrolase (PGPPAI15), EC 3.1.3.27
   H2O + Phosphatidylglycerophosphate (12-methyl-tetradecanoyl, anteiso-C15) -> Phosphatidylglycerol (12-methyl-tetradecanoyl, anteiso-C15) + phosphate  (cytosol)
   Genes: B771_RS0118245

85. anteisopentadecanoyl-CDPdiacylglycerol-serine O-phosphatidyltransferase (PSSAAI15), EC 2.7.8.8
   CDP-1,2-dianteisopentadecanoylglycerol (12-methyl-tetradecanoyl, anteiso-C15) + L-serine -> CMP + H+ + Phosphatidylserine (12-methyl-tetradecanoyl, anteiso-C15)  (cytosol)
   Genes: B771_RS0104485

86. anteisopentadecanoyl-phosphatidylserine decarboxylase (PSDAI15), EC 4.1.1.65
   H+ + Phosphatidylserine (12-methyl-tetradecanoyl, anteiso-C15) -> CO2 + Phosphatidylethanolamine (12-methyl-tetradecanoyl, anteiso-C15)  (cytosol)
   Genes: B771_RS0118305

87. anteisoheptadecanoyl-glycerol-3-phosphate O-acyltransferase (G3PATAI17), EC 2.3.1.15
   fa12coa,Anteiso-C17:0 CoA Anteisoheptadecanoyl-CoA + Glycerol 3-phosphate -> 1-anteisoheptadecanoyl-sn-glycerol 3-phosphate (14-methyl-hexadecanoyl, anteiso-C17) + CoA  (cytosol)
   Genes: B771_RS0108925

88. anteisoheptadecanoyl-1-acylglycerol-3-phosphate O-acyltransferase (ACOAAGPATAI17), EC 2.3.1.51
   1-anteisoheptadecanoyl-sn-glycerol 3-phosphate (14-methyl-hexadecanoyl, anteiso-C17) + fa12coa,Anteiso-C17:0 CoA Anteisoheptadecanoyl-CoA -> CoA + 1,2-dianteisoheptadecanoyl-sn-glycerol 3-phosphate (14-methyl-hexadecanoyl, anteiso-C17)  (cytosol)
   Genes: B771_RS0100065 or B771_RS0103995

89. anteisoheptadecanoyl-phosphatidate cytidylyltransferase (DASYNAI17), EC 2.7.7.41
   CTP + H+ + 1,2-dianteisoheptadecanoyl-sn-glycerol 3-phosphate (14-methyl-hexadecanoyl, anteiso-C17) -> CDP-1,2-dianteisoheptadecanoylglycerol (14-methyl-hexadecanoyl, anteiso-C17) + Diphosphate  (cytosol)
   Genes: B771_RS0100730

90. anteisoheptadecanoyl-CDPdiacylglycerolsn-glycerol-3-phosphate 3-phosphatidyltransferase (PGSAAI17), EC 2.7.8.5
   CDP-1,2-dianteisoheptadecanoylglycerol (14-methyl-hexadecanoyl, anteiso-C17) + Glycerol 3-phosphate -> CMP + H+ + Phosphatidylglycerophosphate (14-methyl-hexadecanoyl, anteiso-C17)  (cytosol)
   Genes: B771_RS0103390

91. anteisoheptadecanoyl-Phosphatidylglycerophosphate phosphohydrolase (PGPPAI17), EC 3.1.3.27
   H2O + Phosphatidylglycerophosphate (14-methyl-hexadecanoyl, anteiso-C17) -> Phosphatidylglycerol (14-methyl-hexadecanoyl, anteiso-C17) + phosphate  (cytosol)
   Genes: B771_RS0118245

92. anteisoheptadecanoyl-CDPdiacylglycerol-serine O-phosphatidyltransferase (PSSAAI17), EC 2.7.8.8
   CDP-1,2-dianteisoheptadecanoylglycerol (14-methyl-hexadecanoyl, anteiso-C17) + L-serine -> CMP + H+ + Phosphatidylserine (14-methyl-hexadecanoyl, anteiso-C17)  (cytosol)
   Genes: B771_RS0104485

93. anteisoheptadecanoyl-phosphatidylserine decarboxylase (PSDAI17), EC 4.1.1.65
   H+ + Phosphatidylserine (14-methyl-hexadecanoyl, anteiso-C17) -> CO2 + Phosphatidylethanolamine (14-methyl-hexadecanoyl, anteiso-C17)  (cytosol)
   Genes: B771_RS0118305

94. isotetradecanoyl-glycerol-3-phosphate O-acyltransferase (G3PATI14), EC 2.3.1.15
   Glycerol 3-phosphate + H+ + fa1coa,Iso-C14:0 CoA Isotetradecanoyl-CoA -> 1-isotetradecanoyl-sn-glycerol 3-phosphate (12-methyl-tridecanoyl, iso-C14) + CoA  (cytosol)
   Genes: B771_RS0108925

95. isotetradecanoyl-1-acylglycerol-3-phosphate O-acyltransferase (ACOAAGPATI14), EC 2.3.1.51
   1-isotetradecanoyl-sn-glycerol 3-phosphate (12-methyl-tridecanoyl, iso-C14) + fa1coa,Iso-C14:0 CoA Isotetradecanoyl-CoA -> CoA + H+ + 1,2-diisotetradecanoyl-sn-glycerol 3-phosphate (12-methyl-tridecanoyl, iso-C14)  (cytosol)
   Genes: B771_RS0100065 or B771_RS0103995